One subsystem of Kavšček2015 - Genome-scale metabolic model of Yarrowia lipolytica (iMK735) (27410/group-assingment-team-10), a genome-scale metabolic model of Yarrowia lipolytica CLIB122: 10 reactions and 17 genes.

1. Chorismate pyruvate lyase, EC 4.1.3.40
   chorismate -> 4 Hydroxybenzoate + Pyruvate  (cytosol)
   Genes: YALI0D11110g or YALI0E14751g

2. Hydroxybenzoate octaprenyltransferase
   4 Hydroxybenzoate + all trans Octaprenyl diphosphate 5 repeating units -> 3 Hexaprenyl 4 hydroxybenzoate + Diphosphate  (cytosol)
   Genes: (YALI0E09276g and YALI0B16126g) or (YALI0E13662g and YALI0E28248g) or YALI0D17556g or (YALI0D14762g and YALI0B16126g) or YALI0C18799g

3. Octaprenyl hydroxybenzoate decarboxylase
   3 Hexaprenyl 4 hydroxybenzoate + H -> 2 Octaprenylphenol 5 repeating units + CO2  (cytosol)
   Genes: YALI0E06413g

4. 2 Octaprenylphenol hydroxylase
   2 Octaprenylphenol 5 repeating units + 0.5 O2 -> 2 Octaprenyl 6 hydroxyphenol 5 repeating units  (cytosol)

5. Hydroxybenzoate octaprenyltransferase mitochondrial, EC 2.5.1.39
   4 Hydroxybenzoate + all trans Octaprenyl diphosphate 5 repeating units -> 3 Hexaprenyl 4 hydroxybenzoate + Diphosphate  (mitochondria)
   Genes: YALI0F23727g or YALI0F05610g or YALI0C18755g

6. 2 octaprenyl 6 hydroxyphenol methylase nuclear, EC 2.1.1.183
   2 Octaprenyl 6 hydroxyphenol 5 repeating units + S Adenosyl L methionine -> 2 Octaprenyl 6 methoxyphenol 5 repeating units + S Adenosyl L homocysteine + H  (nucleus)
   Genes: YALI0E00770g

7. 2 octaprenyl 6 methoxyphenol hydroxylase mitochondrial
   2 Octaprenyl 6 methoxyphenol 5 repeating units + 0.5 O2 -> 2 Octaprenyl 6 methoxy 1 4 benzoquinol 5 repeating units  (mitochondria)

8. 2 Octaprenyl 6 methoxy benzoquinol methylase mitochodnrial, EC 2.1.1.201
   2 Octaprenyl 6 methoxy 1 4 benzoquinol 5 repeating units + S Adenosyl L methionine -> 2 Octaprenyl3 methyl 6 methoxy 1 4 benzoquinol 5 repeating units + S Adenosyl L homocysteine + H  (mitochondria)
   Genes: YALI0C18205g

9. 2 Octaprenyl 3 methyl 6 methoxy 1 4 benzoquinol hydroxylase mitochodnrial
   2 Octaprenyl3 methyl 6 methoxy 1 4 benzoquinol 5 repeating units + 0.5 O2 -> 2 Octaprenyl 3 methyl 5 hydroxy 6 methoxy 1 4 benzoquinol 5 repeating units  (mitochondria)
   Genes: YALI0A09042g

10. 3 Dimethylubiquinonol 3 methyltransferase mitochondrial
   2 Octaprenyl 3 methyl 5 hydroxy 6 methoxy 1 4 benzoquinol 5 repeating units + S Adenosyl L methionine -> S Adenosyl L homocysteine + H + Ubiquinol 6  (mitochondria)
   Genes: YALI0B15884g

Subsystem: Quinone Biosynthesis